Fatty acid biosynthesis in Blastococcus saxobsidens DD2
Subsystem of KBase model GCF_000284015.1, a genome-scale metabolic model of Blastococcus saxobsidens DD2. It holds 30 reactions and 50 genes.
The model file names no subsystems; reactions are grouped by the subsystem or pathway that their identifiers have in BiGG, VMH, KEGG or MetaCyc, so a group may be only a fragment of its pathway.

- ATP + H2CO3 + Holo-[carboxylase] <=> ADP + Phosphate + H+ + Carboxybiotin-carboxyl-carrier protein in the cytosol. biotin-carboxyl-carrier-protein:carbon-dioxide ligase (ADP-forming) (EC 6.3.4.14), encoded by BLASA_RS18995.
- NADH + 2 H+ + (2E)-Dodecenoyl-[acp] => NAD + Dodecanoyl-ACP in the cytosol. Dodecanoyl-[acyl-carrier protein]:malonyl-CoA C-acyltransferase(decarboxylating, oxoacyl- and enoyl-reducing) (EC 1.3.1.9, 2.3.1.86), encoded by BLASA_RS14150.
- Dodecanoyl-ACP + Malonyl-acyl-carrierprotein- => CO2 + 3-oxotetradecanoyl-acp + ACP in the cytosol. dodecanoyl-[acyl-carrier-protein]:malonyl-[acyl-carrier-protein] C-acyltransferase (decarboxylating) (EC 2.3.1.179, 2.3.1.180, 2.3.1.41), encoded by BLASA_RS08855 and BLASA_RS08845.
- NADP + HMA <=> NADPH + 3-oxotetradecanoyl-acp in the cytosol. (3R)-3-Hydroxytetradecanoyl-[acyl-carrier-protein]:NADP+ oxidoreductase (EC 1.1.1.100, 2.3.1.85, 2.3.1.86), encoded by BLASA_RS16595 and BLASA_RS20105 and BLASA_RS11415 and BLASA_RS16305 and BLASA_RS18135 and BLASA_RS13845 and BLASA_RS16445 and BLASA_RS14565 and BLASA_RS15655 and BLASA_RS15660 and BLASA_RS11305 and BLASA_RS01875 and BLASA_RS14155 and BLASA_RS01245 and BLASA_RS20840 and BLASA_RS02650 and BLASA_RS13770.
- CoA + H+ + hexadecanoyl-acp <=> Palmitoyl-CoA + ACP in the cytosol. [Acyl-carrier-protein] acetyltransferase, encoded by BLASA_RS08860.
- H+ + Malonyl-CoA + ACP <=> CoA + Malonyl-acyl-carrierprotein- in the cytosol. Malonyl-CoA:[acyl-carrier-protein] S-malonyltransferase (EC 2.3.1.39, 2.3.1.85, 2.3.1.86), encoded by BLASA_RS08860.
- Butyryl-ACP + Malonyl-acyl-carrierprotein- => CO2 + 3-Oxohexanoyl-[acp] + ACP in the cytosol. butyryl-[acyl-carrier protein]:malonyl-[acyl-carrier-protein] C-acyltransferase (decarboxylating) (EC 2.3.1.179, 2.3.1.180, 2.3.1.41), encoded by BLASA_RS08855 and BLASA_RS08845.
- NADP + D-3-Hydroxyhexanoyl-[acp] <=> NADPH + 3-Oxohexanoyl-[acp] in the cytosol. (3R)-3-Hydroxyhexanoyl-[acyl-carrier-protein]:NADP+ oxidoreductase (EC 1.1.1.100, 2.3.1.85, 2.3.1.86), encoded by BLASA_RS16595 and BLASA_RS20105 and BLASA_RS13845 and BLASA_RS18135 and BLASA_RS16305 and BLASA_RS20840 and BLASA_RS14565 and BLASA_RS16445 and BLASA_RS15655 and BLASA_RS15660 and BLASA_RS11305 and BLASA_RS01875 and BLASA_RS14155 and BLASA_RS01245 and BLASA_RS11415 and BLASA_RS02650 and BLASA_RS13770.
- Acetyl-CoA + ACP <=> CoA + Acetyl-ACP in the cytosol. acetyl-CoA:[acyl-carrier-protein] S-acetyltransferase (EC 2.3.1.179, 2.3.1.180, 2.3.1.38), encoded by BLASA_RS08855 and BLASA_RS08845.
- Malonyl-acyl-carrierprotein- + Acetyl-ACP => CO2 + Acetoacetyl-ACP + ACP in the cytosol. Acyl-[acyl-carrier-protein]:malonyl-[acyl-carrier-protein] C-acyltransferase (decarboxylating) (EC 2.3.1.179, 2.3.1.180, 2.3.1.41), encoded by BLASA_RS08855 and BLASA_RS08845.
- NADP + (R)-3-Hydroxybutanoyl-[acyl-carrier protein] <=> NADPH + Acetoacetyl-ACP in the cytosol. (3R)-3-Hydroxybutanoyl-[acyl-carrier protein]:NADP+ oxidoreductase (EC 1.1.1.100, 2.3.1.85, 2.3.1.86), encoded by BLASA_RS16595 and BLASA_RS20105 and BLASA_RS13845 and BLASA_RS11415 and BLASA_RS18135 and BLASA_RS16305 and BLASA_RS16445 and BLASA_RS20840 and BLASA_RS14565 and BLASA_RS15660 and BLASA_RS11305 and BLASA_RS01875 and BLASA_RS14155 and BLASA_RS01245 and BLASA_RS15655 and BLASA_RS02650 and BLASA_RS13770.
- H2O + 2 NADP + CO2 + Myristoyl-ACP + ACP => 2 NADPH + 2 H+ + Dodecanoyl-ACP + Malonyl-acyl-carrierprotein- in the cytosol. fatty-acyl-ACP synthase (n-C14:0ACP), mitochondrial, no gene assigned.
- H+ + Hexanoyl-ACP + Malonyl-acyl-carrierprotein- => CO2 + 3-oxooctanoyl-acp + ACP in the cytosol. hexanoyl-[acyl-carrier protein]:malonyl-[acyl-carrier-protein] C-acyltransferase (decarboxylating) (EC 2.3.1.179, 2.3.1.180, 2.3.1.41), encoded by BLASA_RS08855 and BLASA_RS08845.
- NADP + (R)-3-Hydroxyoctanoyl-[acyl-carrier protein] <=> NADPH + H+ + 3-oxooctanoyl-acp in the cytosol. (3R)-3-Hydroxyoctanoyl-[acyl-carrier-protein]:NADP+ oxidoreductase (EC 1.1.1.100, 2.3.1.85, 2.3.1.86), encoded by BLASA_RS16595 and BLASA_RS20105 and BLASA_RS13845 and BLASA_RS16305 and BLASA_RS18135 and BLASA_RS11415 and BLASA_RS16445 and BLASA_RS14565 and BLASA_RS20840 and BLASA_RS15660 and BLASA_RS11305 and BLASA_RS01245 and BLASA_RS01875 and BLASA_RS14155 and BLASA_RS15655 and BLASA_RS02650 and BLASA_RS13770.
- Decanoyl-ACP + Malonyl-acyl-carrierprotein- => CO2 + 3-oxododecanoyl-acp + ACP in the cytosol. Decanoyl-[acyl-carrier protein]:malonyl-[acyl-carrier-protein] C-acyltransferase (decarboxylating) (EC 2.3.1.179, 2.3.1.180, 2.3.1.41), encoded by BLASA_RS08855 and BLASA_RS08845.
- NADP + D-3-Hydroxydodecanoyl-[acp] <=> NADPH + 3-oxododecanoyl-acp in the cytosol. (3R)-3-Hydroxydodecanoyl-[acyl-carrier-protein]:NADP+ oxidoreductase (EC 1.1.1.100, 2.3.1.85, 2.3.1.86), encoded by BLASA_RS16595 and BLASA_RS20105 and BLASA_RS13845 and BLASA_RS16305 and BLASA_RS11415 and BLASA_RS18135 and BLASA_RS16445 and BLASA_RS20840 and BLASA_RS14565 and BLASA_RS15660 and BLASA_RS11305 and BLASA_RS01245 and BLASA_RS14155 and BLASA_RS01875 and BLASA_RS15655 and BLASA_RS02650 and BLASA_RS13770.
- Myristoyl-ACP + Malonyl-acyl-carrierprotein- => CO2 + 3-oxohexadecanoyl-acp + ACP in the cytosol. Tetradecanoyl-[acyl-carrier protein]:malonyl-[acyl-carrier-protein] C-acyltransferase (decarboxylating) (EC 2.3.1.179, 2.3.1.180, 2.3.1.41), encoded by BLASA_RS08855 and BLASA_RS08845.
- NADP + R-3-hydroxypalmitoyl-acyl-carrierprotein- <=> NADPH + 3-oxohexadecanoyl-acp in the cytosol. (3R)-3-Hydroxypalmitoyl-[acyl-carrier-protein]:NADP+ oxidoreductase (EC 1.1.1.100, 2.3.1.85, 2.3.1.86), encoded by BLASA_RS16595 and BLASA_RS20105 and BLASA_RS13845 and BLASA_RS18135 and BLASA_RS11415 and BLASA_RS16305 and BLASA_RS16445 and BLASA_RS14565 and BLASA_RS20840 and BLASA_RS15660 and BLASA_RS11305 and BLASA_RS01245 and BLASA_RS01875 and BLASA_RS14155 and BLASA_RS15655 and BLASA_RS02650 and BLASA_RS13770.
- Octanoyl-ACP + Malonyl-acyl-carrierprotein- => CO2 + 3-oxodecanoyl-acp + ACP in the cytosol. Octanoyl-[acyl-carrier protein]:malonyl-[acyl-carrier-protein] C-acyltransferase (decarboxylating) (EC 2.3.1.179, 2.3.1.180, 2.3.1.41), encoded by BLASA_RS08855 and BLASA_RS08845.
- NADP + (R)-3-Hydroxydecanoyl-[acyl-carrier protein] <=> NADPH + H+ + 3-oxodecanoyl-acp in the cytosol. (3R)-3-Hydroxydecanoyl-[acyl-carrier-protein]:NADP+ oxidoreductase (EC 1.1.1.100, 2.3.1.85, 2.3.1.86), encoded by BLASA_RS16595 and BLASA_RS20105 and BLASA_RS11415 and BLASA_RS18135 and BLASA_RS16305 and BLASA_RS13845 and BLASA_RS16445 and BLASA_RS14565 and BLASA_RS15655 and BLASA_RS15660 and BLASA_RS11305 and BLASA_RS01245 and BLASA_RS01875 and BLASA_RS14155 and BLASA_RS20840 and BLASA_RS02650 and BLASA_RS13770.
- NADH + 2 H+ + (2E)-Decenoyl-[acp] => NAD + Decanoyl-ACP in the cytosol. Decanoyl-[acyl-carrier protein]:malonyl-CoA C-acyltransferase(decarboxylating, oxoacyl- and enoyl-reducing) (EC 1.3.1.9, 2.3.1.86), encoded by BLASA_RS14150.
- NADH + 2 H+ + But-2-enoyl-[acyl-carrier protein] => NAD + Butyryl-ACP in the cytosol. Butyryl-[acyl-carrier protein]:malonyl-CoA C-acyltransferase(decarboxylating, oxoacyl- and enoyl-reducing) (EC 1.3.1.9, 2.3.1.86), encoded by BLASA_RS14150.
- NADH + H+ + (2E)-Octadecenoyl-[acp] <=> NAD + Stearoyl-[acyl-carrier protein] in the cytosol. rxn07579 (EC 1.3.1.-, 1.3.1.9), encoded by BLASA_RS14150.
- ATP + CoA + hexadecenoate => PPi + AMP + Hexadecenoyl-CoA in the cytosol. fatty-acid--CoA ligase (hexadecenoate), peroxisomal, encoded by BLASA_RS20425 and BLASA_RS01185 and BLASA_RS02915 and BLASA_RS00880 and BLASA_RS04790 and BLASA_RS11405 and BLASA_RS00975 and BLASA_RS09545 and BLASA_RS01880 and BLASA_RS10145 and BLASA_RS21110 and BLASA_RS16235 and BLASA_RS11435 and BLASA_RS07910 and BLASA_RS19930 and BLASA_RS21125 and BLASA_RS11530 and BLASA_RS00955 and BLASA_RS12820 and BLASA_RS19985 and BLASA_RS04765 and BLASA_RS05635 and BLASA_RS14545 and BLASA_RS18140.
- NADH + H+ + (2E)-Octenoyl-[acp] => NAD + Octanoyl-ACP in the cytosol. Octanoyl-[acyl-carrier protein]:malonyl-CoA C-acyltransferase(decarboxylating, oxoacyl- and enoyl-reducing) (EC 1.3.1.9, 2.3.1.86), encoded by BLASA_RS14150.
- ATP + CoA + Palmitate => PPi + AMP + H+ + Palmitoyl-CoA in the cytosol. Palmitate:CoA ligase (AMP-forming) (EC 6.2.1.3), encoded by BLASA_RS20425 and BLASA_RS01185 and BLASA_RS02915 and BLASA_RS00880 and BLASA_RS04790 and BLASA_RS11405 and BLASA_RS00975 and BLASA_RS09545 and BLASA_RS01880 and BLASA_RS10145 and BLASA_RS21110 and BLASA_RS16235 and BLASA_RS11435 and BLASA_RS07910 and BLASA_RS19930 and BLASA_RS21125 and BLASA_RS11530 and BLASA_RS00955 and BLASA_RS04765 and BLASA_RS19985 and BLASA_RS12820 and BLASA_RS05635 and BLASA_RS14545 and BLASA_RS18140.
- ATP + Acetyl-CoA + H2CO3 <=> ADP + Phosphate + H+ + Malonyl-CoA in the cytosol. Acetyl-CoA:carbon-dioxide ligase (ADP-forming) (EC 6.4.1.2), encoded by (BLASA_RS15810 and BLASA_RS05905) or (BLASA_RS05900 and BLASA_RS18300).
- NADH + H+ + (2E)-Hexadecenoyl-[acp] => NAD + hexadecanoyl-acp in the cytosol. Hexadecanoyl-[acyl-carrier protein]:malonyl-CoA C-acyltransferase(decarboxylating, oxoacyl- and enoyl-reducing) (EC 1.3.1.9, 2.3.1.86), encoded by BLASA_RS14150.
- NADH + 2 H+ + (2E)-Tetradecenoyl-[acp] => NAD + Myristoyl-ACP in the cytosol. Tetradecanoyl-[acyl-carrier protein]:malonyl-CoA C-acyltransferase(decarboxylating, oxoacyl- and enoyl-reducing) (EC 1.3.1.9, 2.3.1.86), encoded by BLASA_RS14150.
- NADH + H+ + (2E)-Hexenoyl-[acp] => NAD + Hexanoyl-ACP in the cytosol. Hexanoyl-[acyl-carrier protein]:malonyl-CoA C-acyltransferase(decarboxylating, oxoacyl- and enoyl-reducing) (EC 1.3.1.9, 2.3.1.86), encoded by BLASA_RS14150.

Genes: BLASA_RS08855, BLASA_RS08845, BLASA_RS18995, BLASA_RS14150, BLASA_RS08860, BLASA_RS16595, BLASA_RS20105, BLASA_RS13845, BLASA_RS18135, BLASA_RS11415, BLASA_RS16305, BLASA_RS16445, BLASA_RS14565, BLASA_RS20840, BLASA_RS15660, BLASA_RS11305, BLASA_RS01245, BLASA_RS01875, BLASA_RS14155, BLASA_RS15655, BLASA_RS02650, BLASA_RS13770, BLASA_RS20425, BLASA_RS01185, BLASA_RS02915, BLASA_RS00880, BLASA_RS04790, BLASA_RS11405, BLASA_RS00975, BLASA_RS09545, BLASA_RS01880, BLASA_RS10145, BLASA_RS21110, BLASA_RS16235, BLASA_RS11435, BLASA_RS07910, BLASA_RS19930, BLASA_RS21125, BLASA_RS11530, BLASA_RS00955, BLASA_RS12820, BLASA_RS19985, BLASA_RS04765, BLASA_RS05635, BLASA_RS14545, BLASA_RS18140, BLASA_RS15810, BLASA_RS05905, BLASA_RS05900, BLASA_RS18300